One subsystem of pol1_transposed_filled_constrained (YahyaFarooqi/AntiGEM), a genome-scale metabolic model of Bacillus subtilis subsp. subtilis str. 168: 5 reactions and 4 genes.
The model file names no subsystems; reactions are grouped by the subsystem or pathway that their identifiers have in BiGG, VMH, KEGG or MetaCyc, so a group may be only a fragment of its pathway.

- ATP + Glycerol → ADP + Glycerol 3-phosphate + H+ in the cytosol. Glycerol kinase (EC 2.7.1.30), encoded by glpK.
- Alpha-D-Ribose 1-phosphate ⇌ Alpha-D-Ribose 5-phosphate in the cytosol. Phosphopentomutase (EC 5.4.2.7, 5.4.2.2), encoded by deoB.
- 2-Deoxy-D-ribose 1-phosphate ⇌ 2-Deoxy-D-ribose 5-phosphate in the cytosol. Phosphopentomutase 2 (deoxyribose) (EC 5.4.2.7), encoded by deoB.
- 2-Deoxy-D-ribose 5-phosphate ⇌ Acetaldehyde + Glyceraldehyde 3-phosphate in the cytosol. Deoxyribose-phosphate aldolase (EC 4.1.2.4), encoded by deoC.
- D-Glucose 1-phosphate ⇌ D-Glucose 6-phosphate in the cytosol. Phosphoglucomutase (EC 5.4.2.2, 5.4.2.8, 5.4.2.5), encoded by glmM.

Subsystem: Alternate Carbon Metabolism